Pathway: Nucleotide excision repair - Coxiella burnetii RSA 493
KEGG pathway cbu03420
Organism: Coxiella burnetii RSA 493 (Prokaryotes > Bacteria > other Gammaproteobacteria > Coxiella)
Projected from a reference pathway through KEGG orthologs, so not all of it need apply to this organism.
Class: Genetic Information Processing > Replication and repair

Nucleotide excision repair (NER) is a mechanism to recognize and repair bulky DNA damage caused by compounds, environmental carcinogens, and exposure to UV-light. In humans hereditary defects in the NER pathway are linked to at least three diseases: xeroderma pigmentosum (XP), Cockayne syndrome (CS), and trichothiodystrophy (TTD). The repair of damaged DNA involves at least 30 polypeptides within two different sub-pathways of NER known as transcription-coupled repair (TCR-NER) and global genome repair (GGR-NER). TCR refers to the expedited repair of lesions located in the actively transcribed strand of genes by RNA polymerase II (RNAP II). In GGR-NER the first step of damage recognition involves XPC-hHR23B complex together with XPE complex (in prokaryotes, uvrAB complex). The following steps of GGR-NER and TCR-NER are similar.

## Genes
  mfd (CBU_1148): transcription-repair coupling factor [K03723; EC 5.6.2.4]
  uvrA (CBU_0274): excinuclease ABC subunit A [K03701]
  uvrB (CBU_0518): excinuclease ABC subunit B [K03702]
  uvrC (CBU_1185): excinuclease ABC subunit C [K03703]
  uvrD (CBU_2054): DNA helicase II [K03657; EC 5.6.2.4]
  polI (CBU_1795): DNA polymerase I [K02335; EC 2.7.7.7]
  ligA (CBU_0542): NAD-dependent DNA ligase [K01972; EC 6.5.1.2]
